Biosynthesis of various antibiotics - Corynebacterium glutamicum K051
KEGG pathway cgu00998
Organism: Corynebacterium glutamicum K051 (Prokaryotes > Bacteria > Actinomycetota > Corynebacterium)
The steps and any description are KEGG's general ones. This genome's genes are matched to them by orthology.
Class: Metabolism > Biosynthesis of other secondary metabolites

Reactions
  Anthraniloyl-CoA => 2-Methylquinolin-4-ol. Anthraniloyl-CoA + 2 Malonyl-CoA <=> 2-Methylquinolin-4-ol + 3 CO2 + 3 CoA (R12049, EC 2.3.1.-). Catalysed by acyl carrier protein: AcpM (WA5_2174).
  O-Phospho-L-serine => N-[(2S)-2-Amino-2-carboxyethyl]-L-glutamate. O-Phospho-L-serine + L-Glutamate <=> N-[(2S)-2-Amino-2-carboxyethyl]-L-glutamate + Orthophosphate (R11705, EC 2.5.1.140). Catalysed by N-(2-amino-2-carboxyethyl)-L-glutamate synthase: WA5_2055.
